Glycine and Serine Metabolism in an organism or community that the file does not name
Subsystem of SRR9220644.asm1 (Gibbons-Lab/2021_microbiome_course_data), a genome-scale metabolic model of an organism or community that the file does not name. It holds 11 reactions and 14 genes.
The model file names no subsystems; reactions are grouped by the subsystem or pathway that their identifiers have in BiGG, VMH, KEGG or MetaCyc, so a group may be only a fragment of its pathway.

1. D-serine dehydrogenase
   NADP+ + D-Serine ⇌ 2-Aminomalonate semialdehyde + H+ + NADPH  (cytosol)
   Genes: k141_131_56 or k141_170_66

2. L-serine dehydrogenase, EC 1.1.1.276
   NADP+ + L-Serine ⇌ 2-Aminomalonate semialdehyde + H+ + NADPH  (cytosol)
   Genes: k141_131_56 or k141_170_66

3. Glycerate kinase, EC 2.7.1.165, 2.7.1.31
   ATP + (R)-Glycerate → D-Glycerate 2-phosphate + ADP + H+  (cytosol)
   Genes: k141_25_50

4. Phosphoglycerate dehydrogenase, EC 1.1.1.95
   3-Phospho-D-glycerate + NAD+ → 3-Phosphohydroxypyruvate + H+ + NADH  (cytosol)
   Genes: k141_29_13

5. Phosphoserine transaminase, EC 2.6.1.52
   3-Phosphohydroxypyruvate + L-Glutamate → 2-Oxoglutarate + O-Phospho-L-serine  (cytosol)

6. Phosphoserine phosphatase (L-serine), EC 3.1.3.3
   H2O + O-Phospho-L-serine → Phosphate + L-Serine  (cytosol)
   Genes: k141_164_11 or k141_168_5 or k141_71_2

7. Glycine hydroxymethyltransferase, reversible, EC 2.1.2.1
   L-Serine + 5,6,7,8-Tetrahydrofolate ⇌ Glycine + H2O + 5,10-Methylenetetrahydrofolate  (cytosol)
   Genes: k141_163_57

8. Glycine C-acetyltransferase, EC 2.3.1.29, 2.3.1.37
   Acetyl-CoA + Glycine ⇌ L-2-Amino-3-oxobutanoate + CoA  (cytosol)
   Genes: k141_124_28

9. L-serine deaminase, EC 4.3.1.15, 4.3.1.17, 4.3.1.19
   L-Serine → Ammonium + Pyruvate  (cytosol)
   Genes: k141_169_26 or k141_92_32 or (k141_92_31 and k141_92_32)

10. D-serine deaminase, EC 4.3.1.18
   D-Serine → Ammonium + Pyruvate  (cytosol)
   Genes: k141_169_26

11. L-threonine dehydrogenase, EC 1.1.1.103
   NAD+ + L-Threonine → L-2-Amino-3-oxobutanoate + H+ + NADH  (cytosol)
   Genes: k141_124_29 or k141_155_130

Genes: k141_131_56, k141_170_66, k141_163_57, k141_124_28, k141_25_50, k141_29_13, k141_164_11, k141_168_5, k141_71_2, k141_169_26, k141_92_32, k141_92_31, k141_124_29, k141_155_130